One subsystem of Post-synaptic neuron GSMM (SchroederLabWSU/ecMMU1868-TPS), a genome-scale metabolic model of Mus musculus: 2837 reactions and 84 genes (part 3 of 19).

303. Carnitine O-stearoyl transferase
   CoA [mitochondrion] + 0.0132414 prot_A2A8E7 [cytoplasm] + O-Octadecanoyl-R-Carnitine [mitochondrion] → L-Carnitine [mitochondrion] + Stearoyl Coenzyme A (N-C18:0 Coenzyme A) [mitochondrion]
   Genes: Cpt2

304. DMNONCRNCPT2 (reversible)
   L-Carnitine [mitochondrion] + 4,8 Dimethylnonanoyl Coenzyme A [mitochondrion] + 0.910841 prot_standard [cytoplasm] → CoA [mitochondrion] + 4,8-Dimethylnonanoyl Carnitine [mitochondrion]

305. DMNONCRNCPT2
   CoA [mitochondrion] + 4,8-Dimethylnonanoyl Carnitine [mitochondrion] + 0.910841 prot_standard [cytoplasm] → L-Carnitine [mitochondrion] + 4,8 Dimethylnonanoyl Coenzyme A [mitochondrion]

306. C160 transport into the mitochondria (reversible), EC 2.3.1.21
   L-Carnitine [mitochondrion] + Palmitoyl Coenzyme A (N-C16:0 Coenzyme A) [mitochondrion] + 0.0132414 prot_A2A8E7 [cytoplasm] → CoA [mitochondrion] + L-Palmitoylcarnitine [mitochondrion]
   Genes: Cpt2

307. C160 transport into the mitochondria, EC 2.3.1.21
   CoA [mitochondrion] + L-Palmitoylcarnitine [mitochondrion] + 0.0132414 prot_A2A8E7 [cytoplasm] → L-Carnitine [mitochondrion] + Palmitoyl Coenzyme A (N-C16:0 Coenzyme A) [mitochondrion]
   Genes: Cpt2

308. C160 transport into the mitochondria (reversible), EC 2.3.1.21
   L-Carnitine [mitochondrion] + Palmitoyl Coenzyme A (N-C16:0 Coenzyme A) [mitochondrion] + 0.0469575 prot_A8ASF5 [cytoplasm] → CoA [mitochondrion] + L-Palmitoylcarnitine [mitochondrion]
   Genes: Cpt1a

309. C160 transport into the mitochondria, EC 2.3.1.21
   CoA [mitochondrion] + L-Palmitoylcarnitine [mitochondrion] + 0.0469575 prot_A8ASF5 [cytoplasm] → L-Carnitine [mitochondrion] + Palmitoyl Coenzyme A (N-C16:0 Coenzyme A) [mitochondrion]
   Genes: Cpt1a

310. C161 transport into the mitochondria (reversible)
   L-Carnitine [mitochondrion] + Trans-Hexadec-2-Enoyl Coenzyme A [mitochondrion] + 0.0132414 prot_A2A8E7 [cytoplasm] → CoA [mitochondrion] + Trans-Hexadec-2-Enoyl Carnitine [mitochondrion]
   Genes: Cpt2

311. C161 transport into the mitochondria
   CoA [mitochondrion] + Trans-Hexadec-2-Enoyl Carnitine [mitochondrion] + 0.0132414 prot_A2A8E7 [cytoplasm] → L-Carnitine [mitochondrion] + Trans-Hexadec-2-Enoyl Coenzyme A [mitochondrion]
   Genes: Cpt2

312. C161 transport into the mitochondria (reversible)
   L-Carnitine [mitochondrion] + Palmitoleyl Coenzyme A [mitochondrion] + 0.0132414 prot_A2A8E7 [cytoplasm] → CoA [mitochondrion] + Palmitoleoyl-Carnitine [mitochondrion]
   Genes: Cpt2

313. C161 transport into the mitochondria
   CoA [mitochondrion] + Palmitoleoyl-Carnitine [mitochondrion] + 0.0132414 prot_A2A8E7 [cytoplasm] → L-Carnitine [mitochondrion] + Palmitoleyl Coenzyme A [mitochondrion]
   Genes: Cpt2

314. Carnitine octadecenoyl transferase (reversible)
   L-Carnitine [mitochondrion] + Octadecenoyl Coenzyme A (N-C18:1 Coenzyme A) [mitochondrion] + 0.0132414 prot_A2A8E7 [cytoplasm] → CoA [mitochondrion] + L-Oleoylcarnitine [mitochondrion]
   Genes: Cpt2

315. Carnitine octadecenoyl transferase
   CoA [mitochondrion] + L-Oleoylcarnitine [mitochondrion] + 0.0132414 prot_A2A8E7 [cytoplasm] → L-Carnitine [mitochondrion] + Octadecenoyl Coenzyme A (N-C18:1 Coenzyme A) [mitochondrion]
   Genes: Cpt2

316. C226 transport into the mitochondria (reversible)
   Cervonyl Coenzyme A [mitochondrion] + L-Carnitine [mitochondrion] + 0.0132414 prot_A2A8E7 [cytoplasm] → Docosahexaenoylcarnitine [mitochondrion] + CoA [mitochondrion]
   Genes: Cpt2

317. C226 transport into the mitochondria
   Docosahexaenoylcarnitine [mitochondrion] + CoA [mitochondrion] + 0.0132414 prot_A2A8E7 [cytoplasm] → Cervonyl Coenzyme A [mitochondrion] + L-Carnitine [mitochondrion]
   Genes: Cpt2

318. Beta oxidation of long chain fatty acid
   Cervonyl Coenzyme A [mitochondrion] + CoA [mitochondrion] + H2O [mitochondrion] + NAD+ [mitochondrion] + 516.832 prot_Q07417 [cytoplasm] → Acetyl Coenzyme A [mitochondrion] + H+ [mitochondrion] + NADH [mitochondrion] + Eicosa-5,8,11,14,17-All-Cis-Pentaenoyl Coenzyme A [mitochondrion]
   Genes: Acads

319. Beta oxidation of fatty acid
   CoA [mitochondrion] + H2O [mitochondrion] + NAD+ [mitochondrion] + 47.3706 prot_Q8BJT5 [cytoplasm] + Eicosa-5,8,11,14,17-All-Cis-Pentaenoyl Coenzyme A [mitochondrion] → Acetyl Coenzyme A [mitochondrion] + H+ [mitochondrion] + NADH [mitochondrion] + Stearidonoyl Coenzyme A [mitochondrion]
   Genes: Acadm

320. Beta oxidation of fatty acid
   5 CoA [mitochondrion] + FAD [mitochondrion] + 5 H2O [mitochondrion] + 5 NAD+ [mitochondrion] + 20.0064 prot_Q8BJT5 [cytoplasm] + Stearidonoyl Coenzyme A [mitochondrion] → 5 Acetyl Coenzyme A [mitochondrion] + FADH2 [mitochondrion] + 5 H+ [mitochondrion] + 5 NADH [mitochondrion] + Octanoyl Coenzyme A (N-C8:0 Coenzyme A) [mitochondrion]
   Genes: Acadm

321. Beta oxidation of med/long chain fatty acid
   3 CoA [mitochondrion] + 3 FAD [mitochondrion] + 3 H2O [mitochondrion] + 3 NAD+ [mitochondrion] + Octanoyl Coenzyme A (N-C8:0 Coenzyme A) [mitochondrion] + 516.832 prot_Q07417 [cytoplasm] → 4 Acetyl Coenzyme A [mitochondrion] + 3 FADH2 [mitochondrion] + 3 H+ [mitochondrion] + 3 NADH [mitochondrion]
   Genes: Acads

322. Beta oxidation of med/long chain fatty acid
   3 CoA [mitochondrion] + 3 FAD [mitochondrion] + 3 H2O [mitochondrion] + 3 NAD+ [mitochondrion] + Octanoyl Coenzyme A (N-C8:0 Coenzyme A) [mitochondrion] + 47.3706 prot_Q8BJT5 [cytoplasm] → 4 Acetyl Coenzyme A [mitochondrion] + 3 FADH2 [mitochondrion] + 3 H+ [mitochondrion] + 3 NADH [mitochondrion]
   Genes: Acadm

323. Fatty Acid Beta Oxidation (C8->C6), Mitochondrial
   CoA [mitochondrion] + FAD [mitochondrion] + H2O [mitochondrion] + NAD+ [mitochondrion] + Octanoyl Coenzyme A (N-C8:0 Coenzyme A) [mitochondrion] + 0.00205032 prot_Q3UKH3 [cytoplasm] + 0.00168931 prot_Q61425 [cytoplasm] + 0.00154275 prot_Q8BH95 [cytoplasm] + 0.000954601 prot_Q8BJT5 [cytoplasm] → Acetyl Coenzyme A [mitochondrion] + FADH2 [mitochondrion] + H+ [mitochondrion] + Hexanoyl Coenzyme A (N-C6:0Coenzyme A) [mitochondrion] + NADH [mitochondrion]
   Genes: Acadm and Echs1 and Hadh and Acaa2

324. Acyl-CoA dehydrogenase (6:0)
   FAD [mitochondrion] + Hexanoyl Coenzyme A (N-C6:0Coenzyme A) [mitochondrion] + 0.539718 prot_A0A140LHL4 [cytoplasm] → FADH2 [mitochondrion] + Trans-Hex-2-Enoyl Coenzyme A [mitochondrion]
   Genes: Acadsb

325. Trans-2-enoyl-CoA reductase (NADPH) (C6:0), EC 1.3.1.8
   H+ [mitochondrion] + Trans-Hex-2-Enoyl Coenzyme A [mitochondrion] + NADPH [mitochondrion] + 0.821066 prot_D6RHN4 [cytoplasm] → Hexanoyl Coenzyme A (N-C6:0Coenzyme A) [mitochondrion] + NADP+ [mitochondrion]
   Genes: Pecr

326. Trans-2-enoyl-CoA reductase (NADPH) (C6:0) (reversible), EC 1.3.1.8
   Hexanoyl Coenzyme A (N-C6:0Coenzyme A) [mitochondrion] + NADP+ [mitochondrion] + 0.821066 prot_D6RHN4 [cytoplasm] → H+ [mitochondrion] + Trans-Hex-2-Enoyl Coenzyme A [mitochondrion] + NADPH [mitochondrion]
   Genes: Pecr

327. Trans-2-enoyl-CoA reductase (NADPH) (C6:0), EC 1.3.1.8
   H+ [mitochondrion] + Trans-Hex-2-Enoyl Coenzyme A [mitochondrion] + NADPH [mitochondrion] + 0.251741 prot_A2A845 [cytoplasm] → Hexanoyl Coenzyme A (N-C6:0Coenzyme A) [mitochondrion] + NADP+ [mitochondrion]
   Genes: Mecr

328. Trans-2-enoyl-CoA reductase (NADPH) (C6:0) (reversible), EC 1.3.1.8
   Hexanoyl Coenzyme A (N-C6:0Coenzyme A) [mitochondrion] + NADP+ [mitochondrion] + 0.77893 prot_A2A845 [cytoplasm] → H+ [mitochondrion] + Trans-Hex-2-Enoyl Coenzyme A [mitochondrion] + NADPH [mitochondrion]
   Genes: Mecr

329. Fatty Acid Beta Oxidation (C6:1->C4:0), Mitochondrial
   CoA [mitochondrion] + H2O [mitochondrion] + Trans-Hex-2-Enoyl Coenzyme A [mitochondrion] + NAD+ [mitochondrion] + 0.00205032 prot_Q3UKH3 [cytoplasm] + 0.00168931 prot_Q61425 [cytoplasm] + 0.00154275 prot_Q8BH95 [cytoplasm] → Acetyl Coenzyme A [mitochondrion] + Butanoyl Coenzyme A [mitochondrion] + H+ [mitochondrion] + NADH [mitochondrion]
   Genes: Echs1 and Hadh and Acaa2

330. Transport of butyryl carnitine in the mitochondrial matrix for final hydrolysis (reversible)
   Butanoyl Coenzyme A [mitochondrion] + L-Carnitine [mitochondrion] + 0.0132414 prot_A2A8E7 [cytoplasm] → Butyryl Carnitine [mitochondrion] + CoA [mitochondrion]
   Genes: Cpt2

331. Transport of butyryl carnitine in the mitochondrial matrix for final hydrolysis
   Butyryl Carnitine [mitochondrion] + CoA [mitochondrion] + 0.0132414 prot_A2A8E7 [cytoplasm] → Butanoyl Coenzyme A [mitochondrion] + L-Carnitine [mitochondrion]
   Genes: Cpt2

332. Beta oxidation of med/long chain fatty acid
   Butanoyl Coenzyme A [mitochondrion] + CoA [mitochondrion] + FAD [mitochondrion] + H2O [mitochondrion] + NAD+ [mitochondrion] + 516.832 prot_Q07417 [cytoplasm] + 481.59 prot_Q3UKH3 [cytoplasm] + 396.795 prot_Q61425 [cytoplasm] + 362.37 prot_Q8BH95 [cytoplasm] → 2 Acetyl Coenzyme A [mitochondrion] + FADH2 [mitochondrion] + H+ [mitochondrion] + NADH [mitochondrion]
   Genes: Acads and Echs1 and Hadh and Acaa2

333. Facilitated diffusion
   Butanoyl Coenzyme A [mitochondrion] + L-Carnitine [cytoplasm] → Butanoyl Coenzyme A [cytoplasm] + L-Carnitine [mitochondrion]

334. Production of butyrylcarnitine
   Butanoyl Coenzyme A + L-Carnitine + 0.0469575 prot_A8ASF5 → Butyryl Carnitine + CoA  (cytoplasm)
   Genes: Cpt1a

335. Production of butyrylcarnitine (reversible)
   Butyryl Carnitine + CoA + 0.0469575 prot_A8ASF5 → Butanoyl Coenzyme A + L-Carnitine  (cytoplasm)
   Genes: Cpt1a

336. Production of butyrylcarnitine
   Butanoyl Coenzyme A + L-Carnitine + 0.0468729 prot_Q3UIM5 → Butyryl Carnitine + CoA  (cytoplasm)
   Genes: Cpt1b

337. Production of butyrylcarnitine (reversible)
   Butyryl Carnitine + CoA + 0.0468729 prot_Q3UIM5 → Butanoyl Coenzyme A + L-Carnitine  (cytoplasm)
   Genes: Cpt1b

338. Production of butyrylcarnitine
   Butanoyl Coenzyme A + L-Carnitine + 0.540558 prot_A0A1D5RLH1 → Butyryl Carnitine + CoA  (cytoplasm)
   Genes: Cpt1c

339. Production of butyrylcarnitine (reversible)
   Butyryl Carnitine + CoA + 0.598714 prot_A0A1D5RLH1 → Butanoyl Coenzyme A + L-Carnitine  (cytoplasm)
   Genes: Cpt1c

340. Formation of Ethylmalonyl Coa
   Butanoyl Coenzyme A + CO2 + 0.910841 prot_standard → Ethylmalonyl Coenzyme A + H+  (cytoplasm)

341. Formation of Ethylmalonic Acid
   Ethylmalonyl Coenzyme A + H2O + 0.910841 prot_standard → CoA + Ethylmalonic Acid + H+  (cytoplasm)

342. Formation of Methyl-Succinyl Coa
   Ethylmalonyl Coenzyme A + 0.910841 prot_standard → Methyl-Succinyl Coenzyme A  (cytoplasm)

343. Formation of Methyl-Succinate
   H2O + Methyl-Succinyl Coenzyme A + 0.910841 prot_standard → CoA + H+ + Methyl-Succinate  (cytoplasm)

344. Facilitated diffusion (reversible)
   Butanoyl Coenzyme A [cytoplasm] + L-Carnitine [mitochondrion] → Butanoyl Coenzyme A [mitochondrion] + L-Carnitine [cytoplasm]

345. Production of Dodecanoylcarnitine
   L-Carnitine + Lauroyl Coenzyme A + 0.0469575 prot_A8ASF5 → CoA + Lauroyl Carnitine  (cytoplasm)
   Genes: Cpt1a

346. Production of Dodecanoylcarnitine (reversible)
   CoA + Lauroyl Carnitine + 0.0469575 prot_A8ASF5 → L-Carnitine + Lauroyl Coenzyme A  (cytoplasm)
   Genes: Cpt1a

347. Production of Dodecanoylcarnitine
   L-Carnitine + Lauroyl Coenzyme A + 0.0468729 prot_Q3UIM5 → CoA + Lauroyl Carnitine  (cytoplasm)
   Genes: Cpt1b

348. Production of Dodecanoylcarnitine (reversible)
   CoA + Lauroyl Carnitine + 0.0468729 prot_Q3UIM5 → L-Carnitine + Lauroyl Coenzyme A  (cytoplasm)
   Genes: Cpt1b

349. Production of Dodecanoylcarnitine
   L-Carnitine + Lauroyl Coenzyme A + 0.540558 prot_A0A1D5RLH1 → CoA + Lauroyl Carnitine  (cytoplasm)
   Genes: Cpt1c

350. Production of Dodecanoylcarnitine (reversible)
   CoA + Lauroyl Carnitine + 0.598714 prot_A0A1D5RLH1 → L-Carnitine + Lauroyl Coenzyme A  (cytoplasm)
   Genes: Cpt1c

351. Production of Dodecenoylcarnitine
   L-Carnitine + Trans-Dodec-2-Enoyl Coenzyme A + 0.0469575 prot_A8ASF5 → CoA + Dodecenoyl Carnitine  (cytoplasm)
   Genes: Cpt1a

352. Production of Dodecenoylcarnitine (reversible)
   CoA + Dodecenoyl Carnitine + 0.0469575 prot_A8ASF5 → L-Carnitine + Trans-Dodec-2-Enoyl Coenzyme A  (cytoplasm)
   Genes: Cpt1a

353. Production of Dodecenoylcarnitine
   L-Carnitine + Trans-Dodec-2-Enoyl Coenzyme A + 0.0468729 prot_Q3UIM5 → CoA + Dodecenoyl Carnitine  (cytoplasm)
   Genes: Cpt1b

354. Production of Dodecenoylcarnitine (reversible)
   CoA + Dodecenoyl Carnitine + 0.0468729 prot_Q3UIM5 → L-Carnitine + Trans-Dodec-2-Enoyl Coenzyme A  (cytoplasm)
   Genes: Cpt1b

355. Production of Dodecenoylcarnitine
   L-Carnitine + Trans-Dodec-2-Enoyl Coenzyme A + 0.540558 prot_A0A1D5RLH1 → CoA + Dodecenoyl Carnitine  (cytoplasm)
   Genes: Cpt1c

356. Production of Dodecenoylcarnitine (reversible)
   CoA + Dodecenoyl Carnitine + 0.598714 prot_A0A1D5RLH1 → L-Carnitine + Trans-Dodec-2-Enoyl Coenzyme A  (cytoplasm)
   Genes: Cpt1c

357. Production of 3-OHdodecanoylcarnitinec
   (S)-3-Hydroxydodecanoyl Coenzyme A + L-Carnitine + 0.0469575 prot_A8ASF5 → 3-Hydroxydodecanoylcarnitine + CoA  (cytoplasm)
   Genes: Cpt1a

358. Production of 3-OHdodecanoylcarnitinec (reversible)
   3-Hydroxydodecanoylcarnitine + CoA + 0.0469575 prot_A8ASF5 → (S)-3-Hydroxydodecanoyl Coenzyme A + L-Carnitine  (cytoplasm)
   Genes: Cpt1a

359. Production of 3-OHdodecanoylcarnitinec
   (S)-3-Hydroxydodecanoyl Coenzyme A + L-Carnitine + 0.0468729 prot_Q3UIM5 → 3-Hydroxydodecanoylcarnitine + CoA  (cytoplasm)
   Genes: Cpt1b

360. Production of 3-OHdodecanoylcarnitinec (reversible)
   3-Hydroxydodecanoylcarnitine + CoA + 0.0468729 prot_Q3UIM5 → (S)-3-Hydroxydodecanoyl Coenzyme A + L-Carnitine  (cytoplasm)
   Genes: Cpt1b

361. Production of 3-OHdodecanoylcarnitinec
   (S)-3-Hydroxydodecanoyl Coenzyme A + L-Carnitine + 0.540558 prot_A0A1D5RLH1 → 3-Hydroxydodecanoylcarnitine + CoA  (cytoplasm)
   Genes: Cpt1c

362. Production of 3-OHdodecanoylcarnitinec (reversible)
   3-Hydroxydodecanoylcarnitine + CoA + 0.520514 prot_A0A1D5RLH1 → (S)-3-Hydroxydodecanoyl Coenzyme A + L-Carnitine  (cytoplasm)
   Genes: Cpt1c

363. Transport of (S)-3-Hydroxydodecanoyl-CoA from mitochondria into the cytosol (reversible)
   (S)-3-Hydroxydodecanoyl Coenzyme A [cytoplasm] + 0.21618 prot_D3Z563 [cytoplasm] → (S)-3-Hydroxydodecanoyl Coenzyme A [mitochondrion]
   Genes: Dbi

364. Enoyl-CoA hydratase (C12:0), EC 4.2.1.17, 4.2.1.74
   (S)-3-Hydroxydodecanoyl Coenzyme A [mitochondrion] + 0.00154275 prot_Q8BH95 [cytoplasm] + 0.00405221 prot_Q8BMS1 [cytoplasm] + 0.00157104 prot_Q9R0Z4 [cytoplasm] → Trans-Dodec-2-Enoyl Coenzyme A [mitochondrion] + H2O [mitochondrion]
   Genes: Hadha and Ehhadh and Echs1

365. Trans-2-enoyl-CoA reductase (NADPH) (C12:0), EC 1.3.1.38, 1.3.1.8
   Trans-Dodec-2-Enoyl Coenzyme A [mitochondrion] + H+ [mitochondrion] + NADPH [mitochondrion] + 0.821066 prot_D6RHN4 [cytoplasm] → Lauroyl Coenzyme A [mitochondrion] + NADP+ [mitochondrion]
   Genes: Pecr

366. Acyl-CoA dehydrogenase (12:0)
   Lauroyl Coenzyme A [mitochondrion] + FAD [mitochondrion] + 2.53612 prot_B1AR28 [cytoplasm] → Trans-Dodec-2-Enoyl Coenzyme A [mitochondrion] + FADH2 [mitochondrion]
   Genes: Acadvl

367. Trans-2-enoyl-CoA reductase (NADPH) (C12:0), EC 1.3.1.38, 1.3.1.8
   Trans-Dodec-2-Enoyl Coenzyme A [mitochondrion] + H+ [mitochondrion] + NADPH [mitochondrion] + 0.251741 prot_A2A845 [cytoplasm] → Lauroyl Coenzyme A [mitochondrion] + NADP+ [mitochondrion]
   Genes: Mecr

368. Acyl-CoA dehydrogenase (12:0)
   Lauroyl Coenzyme A [mitochondrion] + FAD [mitochondrion] + 71.26 prot_A0A0R4J083 [cytoplasm] → Trans-Dodec-2-Enoyl Coenzyme A [mitochondrion] + FADH2 [mitochondrion]
   Genes: Acadl

369. Dodecenoyl-Coenzyme A delta isomerase
   Trans-Dodec-2-Enoyl Coenzyme A [mitochondrion] + 0.014322 prot_A0A3Q4EC00 [cytoplasm] → Cis-Dodec-3-Enoyl Coenzyme A [mitochondrion]
   Genes: Eci1

370. Dodecenoyl-Coenzyme A delta isomerase (reversible)
   Cis-Dodec-3-Enoyl Coenzyme A [mitochondrion] + 0.014322 prot_A0A3Q4EC00 [cytoplasm] → Trans-Dodec-2-Enoyl Coenzyme A [mitochondrion]
   Genes: Eci1

371. Dodecenoyl-Coenzyme A delta isomerase
   Trans-Dodec-2-Enoyl Coenzyme A [mitochondrion] + 0.0214918 prot_Q3TCD4 [cytoplasm] → Cis-Dodec-3-Enoyl Coenzyme A [mitochondrion]
   Genes: Eci2

372. Dodecenoyl-Coenzyme A delta isomerase (reversible)
   Cis-Dodec-3-Enoyl Coenzyme A [mitochondrion] + 0.0214918 prot_Q3TCD4 [cytoplasm] → Trans-Dodec-2-Enoyl Coenzyme A [mitochondrion]
   Genes: Eci2

373. Enoyl-CoA hydratase (C12:0) (reversible), EC 4.2.1.17, 4.2.1.74
   Trans-Dodec-2-Enoyl Coenzyme A [mitochondrion] + H2O [mitochondrion] + 0.00154275 prot_Q8BH95 [cytoplasm] + 0.00405221 prot_Q8BMS1 [cytoplasm] + 0.00157104 prot_Q9R0Z4 [cytoplasm] → (S)-3-Hydroxydodecanoyl Coenzyme A [mitochondrion]
   Genes: Hadha and Ehhadh and Echs1

374. 3-hydroxyacyl-CoA dehydrogenase (C12:0) (reversible), EC 1.1.1.211, 1.1.1.35
   (S)-3-Hydroxydodecanoyl Coenzyme A [mitochondrion] + NAD+ [mitochondrion] + 0.00168931 prot_Q61425 [cytoplasm] + 0.00405221 prot_Q8BMS1 [cytoplasm] + 0.00157104 prot_Q9R0Z4 [cytoplasm] → 3-Oxododecanoyl Coenzyme A [mitochondrion] + H+ [mitochondrion] + NADH [mitochondrion]
   Genes: Hadha and Ehhadh and Hadh

375. 3-hydroxyacyl-CoA dehydrogenase (C12:0), EC 1.1.1.211, 1.1.1.35
   3-Oxododecanoyl Coenzyme A [mitochondrion] + H+ [mitochondrion] + NADH [mitochondrion] + 0.00168931 prot_Q61425 [cytoplasm] + 0.00405221 prot_Q8BMS1 [cytoplasm] + 0.00157104 prot_Q9R0Z4 [cytoplasm] → (S)-3-Hydroxydodecanoyl Coenzyme A [mitochondrion] + NAD+ [mitochondrion]
   Genes: Hadha and Ehhadh and Hadh

376. Transport of (S)-3-Hydroxydodecanoyl-CoA from mitochondria into the cytosol
   (S)-3-Hydroxydodecanoyl Coenzyme A [mitochondrion] + 0.21618 prot_D3Z563 [cytoplasm] → (S)-3-Hydroxydodecanoyl Coenzyme A [cytoplasm]
   Genes: Dbi

377. Acyl-CoA dehydrogenase (12:0)
   Lauroyl Coenzyme A [mitochondrion] + FAD [mitochondrion] + 86.0051 prot_Q8BJT5 [cytoplasm] → Trans-Dodec-2-Enoyl Coenzyme A [mitochondrion] + FADH2 [mitochondrion]
   Genes: Acadm

378. Acyl-CoA dehydrogenase (12:0)
   Lauroyl Coenzyme A [mitochondrion] + FAD [mitochondrion] + 0.231168 prot_Q8BTY0 [cytoplasm] → Trans-Dodec-2-Enoyl Coenzyme A [mitochondrion] + FADH2 [mitochondrion]
   Genes: Acad9

379. Trans-2-enoyl-CoA reductase (NADPH) (C12:0) (reversible), EC 1.3.1.38, 1.3.1.8
   Lauroyl Coenzyme A [mitochondrion] + NADP+ [mitochondrion] + 0.821066 prot_D6RHN4 [cytoplasm] → Trans-Dodec-2-Enoyl Coenzyme A [mitochondrion] + H+ [mitochondrion] + NADPH [mitochondrion]
   Genes: Pecr

380. Trans-2-enoyl-CoA reductase (NADPH) (C12:0) (reversible), EC 1.3.1.38, 1.3.1.8
   Lauroyl Coenzyme A [mitochondrion] + NADP+ [mitochondrion] + 0.48868 prot_A2A845 [cytoplasm] → Trans-Dodec-2-Enoyl Coenzyme A [mitochondrion] + H+ [mitochondrion] + NADPH [mitochondrion]
   Genes: Mecr

381. Beta oxidation of long chain fatty acid
   CoA [mitochondrion] + Lauroyl Coenzyme A [mitochondrion] + FAD [mitochondrion] + H2O [mitochondrion] + NAD+ [mitochondrion] + 0.00205032 prot_Q3UKH3 [cytoplasm] + 0.00168931 prot_Q61425 [cytoplasm] + 0.00154275 prot_Q8BH95 [cytoplasm] + 0.000954601 prot_Q8BJT5 [cytoplasm] → Acetyl Coenzyme A [mitochondrion] + Decanoyl Coenzyme A (N-C10:0 Coenzyme A) [mitochondrion] + FADH2 [mitochondrion] + H+ [mitochondrion] + NADH [mitochondrion]
   Genes: Acadm and Echs1 and Hadh and Acaa2

382. Acyl-CoA dehydrogenase (10:0)
   Decanoyl Coenzyme A (N-C10:0 Coenzyme A) [mitochondrion] + FAD [mitochondrion] + 0.581747 prot_Q8BJT5 [cytoplasm] → Trans-Dec-2-Enoyl Coenzyme A [mitochondrion] + FADH2 [mitochondrion]
   Genes: Acadm

383. Trans-2-enoyl-CoA reductase (NADPH) (C10:0), EC 1.3.1.8
   Trans-Dec-2-Enoyl Coenzyme A [mitochondrion] + H+ [mitochondrion] + NADPH [mitochondrion] + 0.251741 prot_A2A845 [cytoplasm] → Decanoyl Coenzyme A (N-C10:0 Coenzyme A) [mitochondrion] + NADP+ [mitochondrion]
   Genes: Mecr

384. Acyl-CoA dehydrogenase (10:0)
   Decanoyl Coenzyme A (N-C10:0 Coenzyme A) [mitochondrion] + FAD [mitochondrion] + 0.271382 prot_Q8BTY0 [cytoplasm] → Trans-Dec-2-Enoyl Coenzyme A [mitochondrion] + FADH2 [mitochondrion]
   Genes: Acad9

385. Enoyl-CoA hydratase (C10:0) (reversible), EC 4.2.1.17, 4.2.1.74
   Trans-Dec-2-Enoyl Coenzyme A [mitochondrion] + H2O [mitochondrion] + 0.00154275 prot_Q8BH95 [cytoplasm] + 0.00405221 prot_Q8BMS1 [cytoplasm] + 0.00157104 prot_Q9R0Z4 [cytoplasm] → (S)-3-Hydroxydecanoyl Coenzyme A [mitochondrion]
   Genes: Hadha and Ehhadh and Echs1

386. 3-hydroxyacyl-CoA dehydrogenase (C10:0) (reversible), EC 1.1.1.211, 1.1.1.35
   (S)-3-Hydroxydecanoyl Coenzyme A [mitochondrion] + NAD+ [mitochondrion] + 0.00168931 prot_Q61425 [cytoplasm] + 0.00405221 prot_Q8BMS1 [cytoplasm] + 0.00157104 prot_Q9R0Z4 [cytoplasm] → 3-Oxodecanoyl Coenzyme A [mitochondrion] + H+ [mitochondrion] + NADH [mitochondrion]
   Genes: Hadha and Ehhadh and Hadh

387. 3-hydroxyacyl-CoA dehydrogenase (C10:0), EC 1.1.1.211, 1.1.1.35
   3-Oxodecanoyl Coenzyme A [mitochondrion] + H+ [mitochondrion] + NADH [mitochondrion] + 0.00168931 prot_Q61425 [cytoplasm] + 0.00405221 prot_Q8BMS1 [cytoplasm] + 0.00157104 prot_Q9R0Z4 [cytoplasm] → (S)-3-Hydroxydecanoyl Coenzyme A [mitochondrion] + NAD+ [mitochondrion]
   Genes: Hadha and Ehhadh and Hadh

388. Transport of (S)-3-Hydroxydecanoyl-CoA from mitochondria into the cytosol
   (S)-3-Hydroxydecanoyl Coenzyme A [mitochondrion] + 0.21618 prot_D3Z563 [cytoplasm] → (S)-3-Hydroxydecanoyl Coenzyme A [cytoplasm]
   Genes: Dbi

389. Fatty Acid Beta Oxidation (C10:1->C8), Mitochondrial
   CoA [mitochondrion] + Trans-Dec-2-Enoyl Coenzyme A [mitochondrion] + H2O [mitochondrion] + NAD+ [mitochondrion] + 0.00205032 prot_Q3UKH3 [cytoplasm] + 0.00168931 prot_Q61425 [cytoplasm] + 0.00154275 prot_Q8BH95 [cytoplasm] → Acetyl Coenzyme A [mitochondrion] + H+ [mitochondrion] + NADH [mitochondrion] + Octanoyl Coenzyme A (N-C8:0 Coenzyme A) [mitochondrion]
   Genes: Echs1 and Hadh and Acaa2

390. Medium-Chain Acyl Coenzyme A Dehydrogenase
   FAD [mitochondrion] + Octanoyl Coenzyme A (N-C8:0 Coenzyme A) [mitochondrion] + 0.581747 prot_Q8BJT5 [cytoplasm] → (2E)-Octenoyl Coenzyme A [mitochondrion] + FADH2 [mitochondrion]
   Genes: Acadm

391. Trans-Oct-2-Enoyl Coenzyme A Reductase (reversible)
   (2E)-Octenoyl Coenzyme A [mitochondrion] + H+ [mitochondrion] + NADPH [mitochondrion] + 0.821066 prot_D6RHN4 [cytoplasm] → NADP+ [mitochondrion] + Octanoyl Coenzyme A (N-C8:0 Coenzyme A) [mitochondrion]
   Genes: Pecr

392. Medium-Chain Acyl Coenzyme A Dehydrogenase
   FAD [mitochondrion] + Octanoyl Coenzyme A (N-C8:0 Coenzyme A) [mitochondrion] + 0.271382 prot_Q8BTY0 [cytoplasm] → (2E)-Octenoyl Coenzyme A [mitochondrion] + FADH2 [mitochondrion]
   Genes: Acad9

393. Trans-Oct-2-Enoyl Coenzyme A Reductase (reversible)
   (2E)-Octenoyl Coenzyme A [mitochondrion] + H+ [mitochondrion] + NADPH [mitochondrion] + 0.251741 prot_A2A845 [cytoplasm] → NADP+ [mitochondrion] + Octanoyl Coenzyme A (N-C8:0 Coenzyme A) [mitochondrion]
   Genes: Mecr

394. Trans-Oct-2-Enoyl Coenzyme A Reductase
   NADP+ [mitochondrion] + Octanoyl Coenzyme A (N-C8:0 Coenzyme A) [mitochondrion] + 0.821066 prot_D6RHN4 [cytoplasm] → (2E)-Octenoyl Coenzyme A [mitochondrion] + H+ [mitochondrion] + NADPH [mitochondrion]
   Genes: Pecr

395. (S)-Hydroxyoctanoyl Coenzyme A Hydro-Lyase
   (2E)-Octenoyl Coenzyme A [mitochondrion] + H2O [mitochondrion] + 0.00154275 prot_Q8BH95 [cytoplasm] + 0.00405221 prot_Q8BMS1 [cytoplasm] + 0.00157104 prot_Q9R0Z4 [cytoplasm] → 3S-Hydroxy-Octanoyl Coenzyme A [mitochondrion]
   Genes: Hadha and Ehhadh and Echs1

396. (S)-Hydroxyoctanoyl Coenzyme A:NAD+ Oxidoreductase
   3S-Hydroxy-Octanoyl Coenzyme A [mitochondrion] + NAD+ [mitochondrion] + 0.00168931 prot_Q61425 [cytoplasm] + 0.00405221 prot_Q8BMS1 [cytoplasm] + 0.00157104 prot_Q9R0Z4 [cytoplasm] → 3-Oxo-Octanoyl Coenzyme A [mitochondrion] + H+ [mitochondrion] + NADH [mitochondrion]
   Genes: Hadha and Ehhadh and Hadh

397. Hexanoyl Coenzyme A:Acetyl Coenzyme A C-Acyltransferase
   3-Oxo-Octanoyl Coenzyme A [mitochondrion] + CoA [mitochondrion] + 0.16432 prot_A0A0G2JER1 [cytoplasm] + 1.53423 prot_Q3UKH3 [cytoplasm] → Acetyl Coenzyme A [mitochondrion] + Hexanoyl Coenzyme A (N-C6:0Coenzyme A) [mitochondrion]
   Genes: Acaa2 and Hadhb

398. Fatty Acid Beta Oxidation (C6->C4), Mitochondrial
   CoA [mitochondrion] + FAD [mitochondrion] + H2O [mitochondrion] + Hexanoyl Coenzyme A (N-C6:0Coenzyme A) [mitochondrion] + NAD+ [mitochondrion] + 0.00205032 prot_Q3UKH3 [cytoplasm] + 0.00168931 prot_Q61425 [cytoplasm] + 0.00154275 prot_Q8BH95 [cytoplasm] + 0.000954601 prot_Q8BJT5 [cytoplasm] → Acetyl Coenzyme A [mitochondrion] + Butanoyl Coenzyme A [mitochondrion] + FADH2 [mitochondrion] + H+ [mitochondrion] + NADH [mitochondrion]
   Genes: Acadm and Echs1 and Hadh and Acaa2

399. Transport of Hexanoyl Coenzyme A (N-C6:0CoA) from Mitochondria into Cytosol
   Hexanoyl Coenzyme A (N-C6:0Coenzyme A) [mitochondrion] + 0.21618 prot_D3Z563 [cytoplasm] → Hexanoyl Coenzyme A (N-C6:0Coenzyme A) [cytoplasm]
   Genes: Dbi

400. Production of Hexanoylcarnitine
   L-Carnitine + Hexanoyl Coenzyme A (N-C6:0Coenzyme A) + 0.0469575 prot_A8ASF5 → Hexanoyl Carnitine + CoA  (cytoplasm)
   Genes: Cpt1a

401. Production of Hexanoylcarnitine (reversible)
   Hexanoyl Carnitine + CoA + 0.0469575 prot_A8ASF5 → L-Carnitine + Hexanoyl Coenzyme A (N-C6:0Coenzyme A)  (cytoplasm)
   Genes: Cpt1a

402. Production of Tetradecenoylcarnitine
   L-Carnitine + 0.0469575 prot_A8ASF5 + Tetradecenoyl Coenzyme A → CoA + Tetradecenoyl Carnitine  (cytoplasm)
   Genes: Cpt1a

403. Production of Tetradecenoylcarnitine (reversible)
   CoA + 0.0469575 prot_A8ASF5 + Tetradecenoyl Carnitine → L-Carnitine + Tetradecenoyl Coenzyme A  (cytoplasm)
   Genes: Cpt1a

404. Production of Tetradecenoylcarnitine
   L-Carnitine + 0.0468729 prot_Q3UIM5 + Tetradecenoyl Coenzyme A → CoA + Tetradecenoyl Carnitine  (cytoplasm)
   Genes: Cpt1b

405. Production of Tetradecenoylcarnitine (reversible)
   CoA + 0.0468729 prot_Q3UIM5 + Tetradecenoyl Carnitine → L-Carnitine + Tetradecenoyl Coenzyme A  (cytoplasm)
   Genes: Cpt1b

406. Production of Tetradecenoylcarnitine
   L-Carnitine + 0.540558 prot_A0A1D5RLH1 + Tetradecenoyl Coenzyme A → CoA + Tetradecenoyl Carnitine  (cytoplasm)
   Genes: Cpt1c

407. Production of Tetradecenoylcarnitine (reversible)
   CoA + 0.598714 prot_A0A1D5RLH1 + Tetradecenoyl Carnitine → L-Carnitine + Tetradecenoyl Coenzyme A  (cytoplasm)
   Genes: Cpt1c

408. Production of 3-Hydroxytetradecenoyl Carnitine
   3-Hydroxy Tetradecenoyl-7 Coenzyme A + L-Carnitine + 0.0469575 prot_A8ASF5 → 3-Hydroxy Tetradecenoyl-7-Carnitine + CoA  (cytoplasm)
   Genes: Cpt1a

409. Production of 3-Hydroxytetradecenoyl Carnitine (reversible)
   3-Hydroxy Tetradecenoyl-7-Carnitine + CoA + 0.0469575 prot_A8ASF5 → 3-Hydroxy Tetradecenoyl-7 Coenzyme A + L-Carnitine  (cytoplasm)
   Genes: Cpt1a

410. Transport of 3-Hydroxytetradecenoyl Coenzyme A from Mitochondria into Cytosol (reversible)
   3-Hydroxy Tetradecenoyl-7 Coenzyme A [cytoplasm] + 0.21618 prot_D3Z563 [cytoplasm] → 3-Hydroxy Tetradecenoyl-7 Coenzyme A [mitochondrion]
   Genes: Dbi

411. Transport of 3-Hydroxytetradecenoyl Coenzyme A from Mitochondria into Cytosol
   3-Hydroxy Tetradecenoyl-7 Coenzyme A [mitochondrion] + 0.21618 prot_D3Z563 [cytoplasm] → 3-Hydroxy Tetradecenoyl-7 Coenzyme A [cytoplasm]
   Genes: Dbi

412. Production of 3-Hydroxytetradecenoyl Carnitine
   3-Hydroxy Tetradecenoyl-7 Coenzyme A + L-Carnitine + 0.0468729 prot_Q3UIM5 → 3-Hydroxy Tetradecenoyl-7-Carnitine + CoA  (cytoplasm)
   Genes: Cpt1b

413. Production of 3-Hydroxytetradecenoyl Carnitine (reversible)
   3-Hydroxy Tetradecenoyl-7-Carnitine + CoA + 0.0468729 prot_Q3UIM5 → 3-Hydroxy Tetradecenoyl-7 Coenzyme A + L-Carnitine  (cytoplasm)
   Genes: Cpt1b

414. Production of 3-Hydroxytetradecenoyl Carnitine
   3-Hydroxy Tetradecenoyl-7 Coenzyme A + L-Carnitine + 0.540558 prot_A0A1D5RLH1 → 3-Hydroxy Tetradecenoyl-7-Carnitine + CoA  (cytoplasm)
   Genes: Cpt1c

415. Production of 3-Hydroxytetradecenoyl Carnitine (reversible)
   3-Hydroxy Tetradecenoyl-7-Carnitine + CoA + 0.598714 prot_A0A1D5RLH1 → 3-Hydroxy Tetradecenoyl-7 Coenzyme A + L-Carnitine  (cytoplasm)
   Genes: Cpt1c

416. Production of Tetradecadienoylcarnitine
   L-Carnitine + 0.0469575 prot_A8ASF5 + Tetradecadienoyl Coenzyme A → CoA + Tetradecadienoyl Carnitine  (cytoplasm)
   Genes: Cpt1a

417. Production of Tetradecadienoylcarnitine (reversible)
   CoA + 0.0469575 prot_A8ASF5 + Tetradecadienoyl Carnitine → L-Carnitine + Tetradecadienoyl Coenzyme A  (cytoplasm)
   Genes: Cpt1a

418. Production of Tetradecadienoylcarnitine
   L-Carnitine + 0.0468729 prot_Q3UIM5 + Tetradecadienoyl Coenzyme A → CoA + Tetradecadienoyl Carnitine  (cytoplasm)
   Genes: Cpt1b

419. Production of Tetradecadienoylcarnitine (reversible)
   CoA + 0.0468729 prot_Q3UIM5 + Tetradecadienoyl Carnitine → L-Carnitine + Tetradecadienoyl Coenzyme A  (cytoplasm)
   Genes: Cpt1b

420. Production of Tetradecadienoylcarnitine
   L-Carnitine + 0.540558 prot_A0A1D5RLH1 + Tetradecadienoyl Coenzyme A → CoA + Tetradecadienoyl Carnitine  (cytoplasm)
   Genes: Cpt1c

421. Production of Tetradecadienoylcarnitine (reversible)
   CoA + 0.598714 prot_A0A1D5RLH1 + Tetradecadienoyl Carnitine → L-Carnitine + Tetradecadienoyl Coenzyme A  (cytoplasm)
   Genes: Cpt1c

422. Production of 3-Hydroxytetradeca Dienoyl Carnitine
   3-Hydroxy Trans5,8Tetradecadienoyl Coenzyme A + L-Carnitine + 0.0469575 prot_A8ASF5 → 3-Hydroxy Trans5,8Tetradecadienoyl Carnitine + CoA  (cytoplasm)
   Genes: Cpt1a

423. Production of 3-Hydroxytetradeca Dienoyl Carnitine (reversible)
   3-Hydroxy Trans5,8Tetradecadienoyl Carnitine + CoA + 0.0469575 prot_A8ASF5 → 3-Hydroxy Trans5,8Tetradecadienoyl Coenzyme A + L-Carnitine  (cytoplasm)
   Genes: Cpt1a

424. Transport of 3-Hydroxytetradeca Dienoyl Coenzyme A from Mitochondria into Cytosol (reversible)
   3-Hydroxy Trans5,8Tetradecadienoyl Coenzyme A [cytoplasm] + 0.21618 prot_D3Z563 [cytoplasm] → 3-Hydroxy Trans5,8Tetradecadienoyl Coenzyme A [mitochondrion]
   Genes: Dbi

425. Transport of 3-Hydroxytetradeca Dienoyl Coenzyme A from Mitochondria into Cytosol
   3-Hydroxy Trans5,8Tetradecadienoyl Coenzyme A [mitochondrion] + 0.21618 prot_D3Z563 [cytoplasm] → 3-Hydroxy Trans5,8Tetradecadienoyl Coenzyme A [cytoplasm]
   Genes: Dbi

426. Production of 3-Hydroxytetradeca Dienoyl Carnitine
   3-Hydroxy Trans5,8Tetradecadienoyl Coenzyme A + L-Carnitine + 0.0468729 prot_Q3UIM5 → 3-Hydroxy Trans5,8Tetradecadienoyl Carnitine + CoA  (cytoplasm)
   Genes: Cpt1b

427. Production of 3-Hydroxytetradeca Dienoyl Carnitine (reversible)
   3-Hydroxy Trans5,8Tetradecadienoyl Carnitine + CoA + 0.0468729 prot_Q3UIM5 → 3-Hydroxy Trans5,8Tetradecadienoyl Coenzyme A + L-Carnitine  (cytoplasm)
   Genes: Cpt1b

428. Production of 3-Hydroxytetradeca Dienoyl Carnitine
   3-Hydroxy Trans5,8Tetradecadienoyl Coenzyme A + L-Carnitine + 0.540558 prot_A0A1D5RLH1 → 3-Hydroxy Trans5,8Tetradecadienoyl Carnitine + CoA  (cytoplasm)
   Genes: Cpt1c

429. Production of 3-Hydroxytetradeca Dienoyl Carnitine (reversible)
   3-Hydroxy Trans5,8Tetradecadienoyl Carnitine + CoA + 0.598714 prot_A0A1D5RLH1 → 3-Hydroxy Trans5,8Tetradecadienoyl Coenzyme A + L-Carnitine  (cytoplasm)
   Genes: Cpt1c

430. Production of 3-hydroxytetradecanoylcarnitine
   (S)-3-Hydroxytetradecanoyl Coenzyme A + L-Carnitine + 0.0469575 prot_A8ASF5 → 3-Hydroxy-Tetradecanoyl Carnitine + CoA  (cytoplasm)
   Genes: Cpt1a

431. Production of 3-hydroxytetradecanoylcarnitine (reversible)
   3-Hydroxy-Tetradecanoyl Carnitine + CoA + 0.0469575 prot_A8ASF5 → (S)-3-Hydroxytetradecanoyl Coenzyme A + L-Carnitine  (cytoplasm)
   Genes: Cpt1a

432. Production of 3-hydroxytetradecanoylcarnitine
   (S)-3-Hydroxytetradecanoyl Coenzyme A + L-Carnitine + 0.0468729 prot_Q3UIM5 → 3-Hydroxy-Tetradecanoyl Carnitine + CoA  (cytoplasm)
   Genes: Cpt1b

433. Production of 3-hydroxytetradecanoylcarnitine (reversible)
   3-Hydroxy-Tetradecanoyl Carnitine + CoA + 0.0468729 prot_Q3UIM5 → (S)-3-Hydroxytetradecanoyl Coenzyme A + L-Carnitine  (cytoplasm)
   Genes: Cpt1b

434. Production of 3-hydroxytetradecanoylcarnitine
   (S)-3-Hydroxytetradecanoyl Coenzyme A + L-Carnitine + 0.540558 prot_A0A1D5RLH1 → 3-Hydroxy-Tetradecanoyl Carnitine + CoA  (cytoplasm)
   Genes: Cpt1c

435. Production of 3-hydroxytetradecanoylcarnitine (reversible)
   3-Hydroxy-Tetradecanoyl Carnitine + CoA + 0.598714 prot_A0A1D5RLH1 → (S)-3-Hydroxytetradecanoyl Coenzyme A + L-Carnitine  (cytoplasm)
   Genes: Cpt1c

436. Transport of (S)-3-Hydroxytetradecanoyl-CoA from mitochondria into the cytosol (reversible)
   (S)-3-Hydroxytetradecanoyl Coenzyme A [cytoplasm] + 0.21618 prot_D3Z563 [cytoplasm] → (S)-3-Hydroxytetradecanoyl Coenzyme A [mitochondrion]
   Genes: Dbi

437. 3-hydroxyacyl-CoA dehydrogenase (C14:0), EC 1.1.1.211, 1.1.1.35
   (S)-3-Hydroxytetradecanoyl Coenzyme A [mitochondrion] + NAD+ [mitochondrion] + 0.00168931 prot_Q61425 [cytoplasm] + 0.00405221 prot_Q8BMS1 [cytoplasm] + 0.00157104 prot_Q9R0Z4 [cytoplasm] → 3-Oxotetradecanoyl Coenzyme A [mitochondrion] + H+ [mitochondrion] + NADH [mitochondrion]
   Genes: Hadha and Ehhadh and Hadh

438. Acetyl-CoA C-acyltransferase (C14:0), EC 2.3.1.16, 2.3.1.9
   3-Oxotetradecanoyl Coenzyme A [mitochondrion] + CoA [mitochondrion] + 0.16432 prot_A0A0G2JER1 [cytoplasm] + 1.53423 prot_Q3UKH3 [cytoplasm] → Acetyl Coenzyme A [mitochondrion] + Lauroyl Coenzyme A [mitochondrion]
   Genes: Acaa2 and Hadhb

439. Fatty Acid Beta Oxidation (C12->Ohc12), Mitochondrial
   Lauroyl Coenzyme A [mitochondrion] + FAD [mitochondrion] + H2O [mitochondrion] + 0.00154275 prot_Q8BH95 [cytoplasm] + 0.000954601 prot_Q8BJT5 [cytoplasm] → (S)-3-Hydroxydodecanoyl Coenzyme A [mitochondrion] + FADH2 [mitochondrion]
   Genes: Acadm and Echs1

440. Acyl-CoA Oxidase
   Lauroyl Coenzyme A [mitochondrion] + 0.176295 prot_A0A0J9YVH1 [cytoplasm] + Ubiquinone-10 [mitochondrion] → Trans-Dodec-2-Enoyl Coenzyme A [mitochondrion] + Ubiquinol-10 [mitochondrion]
   Genes: Acox3

441. Acyl-CoA Oxidase
   Lauroyl Coenzyme A [mitochondrion] + 5.60607 prot_A2A848 [cytoplasm] + Ubiquinone-10 [mitochondrion] → Trans-Dodec-2-Enoyl Coenzyme A [mitochondrion] + Ubiquinol-10 [mitochondrion]
   Genes: Acox1

442. Acetyl-CoA C-acyltransferase (C14:0), EC 2.3.1.16, 2.3.1.9
   3-Oxotetradecanoyl Coenzyme A [mitochondrion] + CoA [mitochondrion] + 0.00138272 prot_A0A0G2JER1 [cytoplasm] + 0.0135787 prot_Q8VCH0 [cytoplasm] → Acetyl Coenzyme A [mitochondrion] + Lauroyl Coenzyme A [mitochondrion]
   Genes: Hadhb and Acaa1b

443. Transport of (S)-3-Hydroxytetradecanoyl-CoA from mitochondria into the cytosol
   (S)-3-Hydroxytetradecanoyl Coenzyme A [mitochondrion] + 0.21618 prot_D3Z563 [cytoplasm] → (S)-3-Hydroxytetradecanoyl Coenzyme A [cytoplasm]
   Genes: Dbi

444. Carnitine O-palmitoyltransferase, EC 2.3.1.21
   L-Carnitine + Palmitoyl Coenzyme A (N-C16:0 Coenzyme A) + 0.540558 prot_A0A1D5RLH1 → CoA + L-Palmitoylcarnitine  (cytoplasm)
   Genes: Cpt1c

445. Carnitine O-palmitoyltransferase (reversible), EC 2.3.1.21
   CoA + L-Palmitoylcarnitine + 0.598714 prot_A0A1D5RLH1 → L-Carnitine + Palmitoyl Coenzyme A (N-C16:0 Coenzyme A)  (cytoplasm)
   Genes: Cpt1c

446. Carnitine O-palmitoyltransferase, EC 2.3.1.21
   L-Carnitine + Palmitoyl Coenzyme A (N-C16:0 Coenzyme A) + 0.0468729 prot_Q3UIM5 → CoA + L-Palmitoylcarnitine  (cytoplasm)
   Genes: Cpt1b

447. Carnitine O-palmitoyltransferase (reversible), EC 2.3.1.21
   CoA + L-Palmitoylcarnitine + 0.0468729 prot_Q3UIM5 → L-Carnitine + Palmitoyl Coenzyme A (N-C16:0 Coenzyme A)  (cytoplasm)
   Genes: Cpt1b

448. Carnitine O-palmitoyltransferase, EC 2.3.1.21
   L-Carnitine + Palmitoyl Coenzyme A (N-C16:0 Coenzyme A) + 0.0469575 prot_A8ASF5 → CoA + L-Palmitoylcarnitine  (cytoplasm)
   Genes: Cpt1a

449. Carnitine O-palmitoyltransferase (reversible), EC 2.3.1.21
   CoA + L-Palmitoylcarnitine + 0.0469575 prot_A8ASF5 → L-Carnitine + Palmitoyl Coenzyme A (N-C16:0 Coenzyme A)  (cytoplasm)
   Genes: Cpt1a

450. Carnitine O-palmitoyltransferase
   L-Carnitine + Trans-Hexadec-2-Enoyl Coenzyme A + 0.540558 prot_A0A1D5RLH1 → CoA + Trans-Hexadec-2-Enoyl Carnitine  (cytoplasm)
   Genes: Cpt1c

451. Carnitine O-palmitoyltransferase (reversible)
   CoA + Trans-Hexadec-2-Enoyl Carnitine + 0.598714 prot_A0A1D5RLH1 → L-Carnitine + Trans-Hexadec-2-Enoyl Coenzyme A  (cytoplasm)
   Genes: Cpt1c

452. Carnitine O-palmitoyltransferase
   L-Carnitine + Trans-Hexadec-2-Enoyl Coenzyme A + 0.0468729 prot_Q3UIM5 → CoA + Trans-Hexadec-2-Enoyl Carnitine  (cytoplasm)
   Genes: Cpt1b

453. Carnitine O-palmitoyltransferase (reversible)
   CoA + Trans-Hexadec-2-Enoyl Carnitine + 0.0468729 prot_Q3UIM5 → L-Carnitine + Trans-Hexadec-2-Enoyl Coenzyme A  (cytoplasm)
   Genes: Cpt1b

454. Carnitine O-palmitoyltransferase
   L-Carnitine + Trans-Hexadec-2-Enoyl Coenzyme A + 0.0469575 prot_A8ASF5 → CoA + Trans-Hexadec-2-Enoyl Carnitine  (cytoplasm)
   Genes: Cpt1a

455. Carnitine O-palmitoyltransferase (reversible)
   CoA + Trans-Hexadec-2-Enoyl Carnitine + 0.0469575 prot_A8ASF5 → L-Carnitine + Trans-Hexadec-2-Enoyl Coenzyme A  (cytoplasm)
   Genes: Cpt1a

456. Carnitine O-palmitoyltransferase
   L-Carnitine + Palmitoleyl Coenzyme A + 0.0468729 prot_Q3UIM5 → CoA + Palmitoleoyl-Carnitine  (cytoplasm)
   Genes: Cpt1b

457. Carnitine O-palmitoyltransferase (reversible)
   CoA + Palmitoleoyl-Carnitine + 0.0468729 prot_Q3UIM5 → L-Carnitine + Palmitoleyl Coenzyme A  (cytoplasm)
   Genes: Cpt1b

Subsystem: Fatty acid oxidation